De Novo Triacylglycerol Biosynthesis TG(i-24:0/12:0/i-21:0) (SMP0042506, PW043410)

Organism: Homo sapiens
Category: Metabolic

Summary
A triglyceride (TG, triacylglycerol, TAG, or triacylglyceride) is an ester derived from glycerol and three fatty acids. Triglycerides are the main constituents of body fat in humans and other animals, as well as vegetable fat. They are also present in the blood to enable the bidirectional transference of adipose fat and blood glucose from the liver, and are a major component of human skin oils. (Wikipedia) De novo biosynthesis of triglycerides is also known as the phosphatidic acid pathway, and it is mainly associated with the liver and adipose tissue. All membrane-localized enzymes are coloured dark green in the image. First, dihydroxyacetone phosphate (or glycerone phosphate) from glycolysis is used by the cytosolic enzyme glycerol-3-phosphate dehydrogenase [NAD(+)] to synthesize sn-glycerol 3-phosphate. Second, the mitochondrial outer membrane enzyme glycerol-3-phosphate acyltransferase esterifies an acyl-group to the sn-1 position of sn-glycerol 3-phosphate to form 1-acyl-sn-glycerol 3-phosphate (lysophosphatidic acid or LPA). The next three steps are localized to the endoplasmic reticulum membrane. The enzyme 1-acyl-sn-glycerol-3-phosphate acyltransferase converts LPA into phosphatidic acid (1,2-diacyl-sn-glycerol 3-phosphate) by esterifying an acyl-group to the sn-2 position of the glycerol backbone. Next, magnesium-dependent phosphatidate phosphatase catalyzes the conversion of phosphatidic acid into diacylglycerol. Last, the enzyme diacylglycerol O-acyltransferase synthesizes triacylglycerol from diacylglycerol and a fatty acyl-CoA.

Steps
1. NADH + Dihydroxyacetone phosphate + Hydrogen Ion => NAD + Glycerol 3-phosphate; catalysed by Glycerol-3-phosphate dehydrogenase [NAD(+)], cytoplasmic (GPD1)
2. Isotetracosanoyl-CoA + Glycerol 3-phosphate => Coenzyme A + LPA(i-24:0/0:0); catalysed by Glycerol-3-phosphate acyltransferase 1, mitochondrial (GPAM)
3. Lauroyl-CoA + LPA(i-24:0/0:0) => Coenzyme A + PA(i-24:0/12:0); catalysed by 1-acyl-sn-glycerol-3-phosphate acyltransferase alpha (AGPAT1)
4. Water + PA(i-24:0/12:0) => DG(i-24:0/12:0/0:0) + Phosphate; catalysed by Phosphatidate phosphatase LPIN1 (LPIN1)
5. Isoheneicosanoyl-CoA + DG(i-24:0/12:0/0:0) => Coenzyme A + TG(i-24:0/12:0/i-21:0); catalysed by Diacylglycerol O-acyltransferase 1 (DGAT1)

Linked pathways
Glycolysis via Dihydroxyacetone phosphate

Proteins
Glycerol-3-phosphate acyltransferase 1, mitochondrial (GPAM, Q9HCL2); Glycerol-3-phosphate dehydrogenase [NAD(+)], cytoplasmic (GPD1, P21695); 1-acyl-sn-glycerol-3-phosphate acyltransferase alpha (AGPAT1, Q99943); Diacylglycerol O-acyltransferase 1 (DGAT1, O75907); Phosphatidate phosphatase LPIN1 (LPIN1, Q14693)

Metabolites
Coenzyme A; DG(i-24:0/12:0/0:0); Dihydroxyacetone phosphate; Glycerol 3-phosphate; Hydrogen Ion; Isoheneicosanoyl-CoA; Isotetracosanoyl-CoA; LPA(i-24:0/0:0); Lauroyl-CoA; NAD; NADH; PA(i-24:0/12:0); Phosphate; TG(i-24:0/12:0/i-21:0); Water

References
PMID 18238778, PMID 21873652, PMID 16214399, PMID 8944226, PMID 24549054, PMID 7772607, PMID 14702039, PMID 17974005